Lysine biosynthesis in an organism or community that the file does not name
Subsystem of Carnobacterium_0 (cgj-tang/MAMBO_MCMC_run), a genome-scale metabolic model of an organism or community that the file does not name. It holds 10 reactions and 11 genes.
The model file names no subsystems; reactions are grouped by the subsystem or pathway that their identifiers have in BiGG, VMH, KEGG or MetaCyc, so a group may be only a fragment of its pathway.

1. N6-Acetyl-LL-2,6-diaminoheptanedioate amidohydrolase (rxn01972_c0), EC 3.5.1.47
   H2O + N-acetyl-LL-2,6-diaminopimelate <=> Acetate + LL-2,6-Diaminopimelate  (cytosol_0)
   Genes: kb|g.924.peg.1138

2. LL-2,6-Diaminoheptanedioate 2-epimerase (rxn01974_c0), EC 5.1.1.7
   LL-2,6-Diaminopimelate <=> meso-2,6-Diaminopimelate  (cytosol_0)
   Genes: kb|g.924.peg.449

3. meso-2,6-diaminoheptanedioate:NADP+ oxidoreductase (deaminating) (rxn01991_c0), EC 1.4.1.16
   H2O + NADP + meso-2,6-Diaminopimelate <=> NADPH + NH3 + H+ + L-2-Amino-6-oxopimelate  (cytosol_0)
   Genes: kb|g.924.peg.763

4. rxn03012 (rxn03012_c0), EC 3.5.99.-
   L-2-Amino-6-oxopimelate => H2O + H+ + tetrahydrodipicolinate  (cytosol_0)
   Genes: unknown gene

5. Acetyl-CoA:L-2,3,4,5-tetrahydrodipicolinate N2-acetyltransferase (rxn03030_c0), EC 2.3.1.89
   H2O + Acetyl-CoA + tetrahydrodipicolinate <=> CoA + L-2-Acetamido-6-oxopimelate  (cytosol_0)
   Genes: kb|g.924.peg.1342

6. Acetyl-L,L-diaminopimelate aminotransferase (rxn03086_c0), EC 2.6.1.-
   2-Oxoglutarate + N-acetyl-LL-2,6-diaminopimelate <=> L-Glutamate + L-2-Acetamido-6-oxopimelate  (cytosol_0)
   Genes: kb|g.924.peg.332

7. 2,3,4,5-Tetrahydrodipicolinate:NADP+ oxidoreductase (rxn02929_c0), EC 1.3.1.26
   NADP + tetrahydrodipicolinate <=> NADPH + H+ + Dihydrodipicolinate  (cytosol_0)
   Genes: kb|g.924.peg.272

8. UDP-N-acetylmuramoyl-L-alanyl-D-glutamate:meso-2,6- (rxn02011_c0), EC 6.3.2.13
   ATP + meso-2,6-Diaminopimelate + UDP-N-acetylmuramoyl-L-alanyl-D-glutamate => ADP + Phosphate + H+ + UDP-N-acetylmuramoyl-L-alanyl-D-gamma-glutamyl-meso-2-6-diaminopimelate  (cytosol_0)
   Genes: (kb|g.924.peg.620) or (kb|g.924.peg.2098) or (kb|g.924.peg.517)

9. UDP-N-acetylmuramoyl-L-alanyl-D-glutamyl-meso-2,6- (rxn03164_c0), EC 6.3.2.10, 6.3.2.15
   ATP + Ala-Ala + UDP-N-acetylmuramoyl-L-alanyl-D-gamma-glutamyl-meso-2-6-diaminopimelate => ADP + Phosphate + H+ + UDP-N-acetylmuramoyl-L-alanyl-D-glutamyl-6-carboxy-L-lysyl-D-alanyl- D-alanine  (cytosol_0)
   Genes: kb|g.924.peg.1044

10. meso-2,6-Diaminoheptanedioate carboxy-lyase (rxn00313_c0), EC 4.1.1.20
   H+ + meso-2,6-Diaminopimelate => CO2 + L-Lysine  (cytosol_0)
   Genes: kb|g.924.peg.1676